# Ether lipid metabolism - Serratia sp. MYb239
KEGG pathway serm00565
Organism: Serratia sp. MYb239 (Prokaryotes > Bacteria > Enterobacteria > Serratia)
Genes are placed on KEGG's reference pathway by orthology. The organism may not use every step.
Class: Metabolism > Lipid metabolism

Reactions:
  O-1-Alk-1-enyl-2-acyl-sn-glycero-3-phosphoethanolamine => 1-(1-Alkenyl)-sn-glycero-3-phosphoethanolamine. O-1-Alk-1-enyl-2-acyl-sn-glycero-3-phosphoethanolamine + H2O <=> 1-(1-Alkenyl)-sn-glycero-3-phosphoethanolamine + Carboxylate (R07379, EC 3.1.1.4). Catalysed by phospholipase A1/A2: CLM71_00895.
  O-1-Alk-1-enyl-2-acyl-sn-glycero-3-phosphoethanolamine => 1-Alkenyl-2-acylglycerol. O-1-Alk-1-enyl-2-acyl-sn-glycero-3-phosphoethanolamine + H2O <=> 1-Alkenyl-2-acylglycerol + Ethanolamine phosphate (R07381, EC 3.1.4.3). Catalysed by phospholipase C: CLM71_20370.
  1-Radyl-2-acyl-sn-glycero-3-phosphocholine => 1-Organyl-2-lyso-sn-glycero-3-phosphocholine. 1-Radyl-2-acyl-sn-glycero-3-phosphocholine + H2O <=> 1-Organyl-2-lyso-sn-glycero-3-phosphocholine + Carboxylate (R07387, EC 3.1.1.4). Catalysed by phospholipase A1/A2: CLM71_00895.
